One subsystem of iCN718 strain model 470.1864, a genome-scale metabolic model of Acinetobacter baumannii strain 470.1864: 20 reactions and 24 genes.

reaction | equation | compartment | EC | gene rule | PMID
Glutamate 5-kinase | ATP C10H12N5O13P3 + L-Glutamate → ADP C10H12N5O10P2 + L-Glutamate 5-phosphate | cytosol | 2.7.2.11 | ABAYE0962 | -
Glutamate-5-semialdehyde dehydrogenase | L-Glutamate 5-phosphate + H+ + NADPH → L-Glutamate 5-semialdehyde + NADP+ + Phosphate | cytosol | 1.2.1.41 | ABAYE3276 | -
L-glutamate 5-semialdehyde dehydratase (spontaneous) | L-Glutamate 5-semialdehyde ⇌ 1-Pyrroline-5-carboxylate + H2O + H+ | cytosol | - | - | -
Pyrroline-5-carboxylate reductase | 1-Pyrroline-5-carboxylate + 2 H+ + NADPH ⇌ NADP+ + L-Proline | cytosol | 1.5.1.2 | ABAYE2533 or ABAYE3151 | -
Pyrroline-5-carboxylate reductase(nadh) | 1-Pyrroline-5-carboxylate + 2 H+ + NADH → NAD+ + L-Proline | cytosol | 1.5.1.2, 1.5.99.8 | ABAYE2533 or ABAYE3151 | -
N-acetylglutamate synthase | Acetyl-CoA + L-Glutamate → N-Acetyl-L-glutamate + CoA + H+ | cytosol | 2.3.1.1 | ABAYE3105 or ABAYE3839 | -
Acetylglutamate kinase | N-Acetyl-L-glutamate + ATP C10H12N5O13P3 → N-Acetyl-L-glutamyl 5-phosphate + ADP C10H12N5O10P2 | cytosol | 2.7.2.8 | ABAYE2927 | -
N-acetyl-g-glutamyl-phosphate reductase | N-Acetyl-L-glutamyl 5-phosphate + H+ + NADPH → N-Acetyl-L-glutamate 5-semialdehyde + NADP+ + Phosphate | cytosol | 1.2.1.38 | ABAYE1653 | -
Acetylornithine transaminase | N-Acetyl-L-glutamate 5-semialdehyde + L-Glutamate → N2-Acetyl-L-ornithine + 2-Oxoglutarate | cytosol | 2.6.1.11 | ABAYE1625 | -
Ornithine transacetylase | N2-Acetyl-L-ornithine + L-Glutamate ⇌ N-Acetyl-L-glutamate + Ornithine | cytosol | 2.3.1.35 | ABAYE3105 | -
Ornithine carbamoyltransferase | Carbamoyl phosphate + Ornithine → L-Citrulline + H+ + Phosphate | cytosol | 2.1.3.3 | ABAYE1571 | -
Argininosuccinate synthase | L-Aspartate + ATP C10H12N5O13P3 + L-Citrulline ⇌ AMP C10H12N5O7P + N(omega)-(L-Arginino)succinate + H+ + Diphosphate | cytosol | 6.3.4.5 | ABAYE2641 | -
Argininosuccinate lyase | N(omega)-(L-Arginino)succinate ⇌ L-Arginine + Fumarate | cytosol | 4.3.2.1 | ABAYE3511 | -
N4 AcetylaminobutanalNAD oxidoreductase | H2O + N4 Acetylaminobutanal C6H11NO2 + NAD+ ⇌ 4 Acetamidobutanoate C6H10NO3 + 2 H+ + NADH | cytosol | 1.2.1.3 | ABAYE1028 or ABAYE1460 or ABAYE2333 | -
4-Aminobutyraldehyde:NAD+ oxidoreductase | 4-Aminobutanal + H2O + NADP+ ⇌ 4-Aminobutanoate + 2 H+ + NADPH | cytosol | 1.2.1, 1.2.1.3 | ABAYE1028 or ABAYE1460 or ABAYE2333 | -
Alpha-Aminobutyryl histidine hydrolase | 4-Aminobutanoate + L-Histidine ⇌ H2O + Homocarnosine | cytosol | 3.4.13.18, 3.4.13.20, 3.4.13.3 | ABAYE1209 | -
Methylthioadenosine nucleosidase | 5-Methylthioadenosine + H2O ⇌ 5-Methylthio-D-ribose + Adenine | cytosol | 3.2.2.16, 3.2.2.9 | ABAYE3028 or ABAYE3846 | -
GUANIDINOBUTANAMIDE-NH3-RXN | 4 Guanidinobutanamide C5H13N4O + H2O ⇌ 4 Guanidinobutanoate C5H11N3O2 + Ammonium | cytosol | 3.5.1.4 | ABAYE1700 or ABAYE2422 | -
Urease | H2O + 2 H+ + Urea CH4N2O ⇌ CO2 + 2 Ammonium | cytosol | 3.5.1.5 | ABAYE2776 and ABAYE2777 and ABAYE2778 | -
Allophanate hydrolase | Allophanate C2H3N2O3 + H2O + 3 H+ ⇌ 2 CO2 + 2 Ammonium | cytosol | 3.5.1.54 | ABAYE2439 | -

Subsystem: Urea cycle and metabolism of amino groups